Arginine and proline metabolism in Marinobacter adhaerens HP15
Subsystem of Marinobacter-adhaerens-HP15-LB (27410/course-materials), a genome-scale metabolic model of Marinobacter adhaerens HP15. It holds 38 reactions and 39 genes.
The model file names no subsystems; reactions are grouped by the subsystem or pathway that their identifiers have in BiGG, VMH, KEGG or MetaCyc, so a group may be only a fragment of its pathway.

reaction | equation | compartment | EC | gene rule | PMID
ACODA: Acetylornithine deacetylase | N2-Acetyl-L-ornithine + H2O → Acetate + Ornithine | cytosol | 3.5.1.16 | argE | -
OCBT: Ornithine carbamoyltransferase | Carbamoyl phosphate + Ornithine ⇌ L-Citrulline + H+ + Phosphate | cytosol | 2.1.3.3 | argF or KQ249_RS03175 | -
ARGSS: Argininosuccinate synthase | L-Aspartate + ATP + L-Citrulline → AMP + N(omega)-(L-Arginino)succinate + H+ + Diphosphate | cytosol | 6.3.4.5 | KQ249_RS15975 | -
ARGSL: Argininosuccinate lyase | N(omega)-(L-Arginino)succinate ⇌ L-Arginine + Fumarate | cytosol | 4.3.2.1 | argH | -
ARGDC: Arginine decarboxylase | L-Arginine + H+ → Agmatine + CO2 | cytosol | 4.1.1.19 | speA | -
ARUH: L Arginine pyruvate transaminase | L-Arginine + Pyruvate ⇌ L-Alanine + 2-Oxoarginine | cytosol | 2.6.1.84 | pdxR | -
OARGDC: Oxoarginine decarboxylase | H+ + 2-Oxoarginine → CO2 + 4-Guanidinobutanal | cytosol | 4.1.1.75 | - | -
GDBTALDH: 4 Guanidinobutanoate | H2O + NAD+ + 4-Guanidinobutanal → 2 H+ + NADH + 4 Guanidinobutanoate | cytosol | 1.2.1.54 | KQ249_RS08850 | -
GUDBUTNAH: 4-Guanidinobutanoate amidinohydrolase | H2O + 4 Guanidinobutanoate → 4-Aminobutanoate + Urea | cytosol | 3.5.3.7 | - | -
ABTA: 4-aminobutyrate transaminase | 4-Aminobutanoate + 2-Oxoglutarate → L-Glutamate + Succinic semialdehyde | cytosol | 2.6.1.19 | gabT | -
ACGS: N-acetylglutamate synthase | Acetyl-CoA + L-Glutamate → N-Acetyl-L-glutamate + CoA + H+ | cytosol | 2.3.1.1 | argJ or argA | -
ACGK: Acetylglutamate kinase | N-Acetyl-L-glutamate + ATP → N-Acetyl-L-glutamyl 5-phosphate + ADP | cytosol | 2.7.2.8 | argB | -
AGPR: N-acetyl-g-glutamyl-phosphate reductase | N-Acetyl-L-glutamate 5-semialdehyde + NADP+ + Phosphate ⇌ N-Acetyl-L-glutamyl 5-phosphate + H+ + NADPH | cytosol | 1.2.1.38 | argC | -
ACOTA: Acetylornithine transaminase | N2-Acetyl-L-ornithine + 2-Oxoglutarate ⇌ N-Acetyl-L-glutamate 5-semialdehyde + L-Glutamate | cytosol | 2.6.1.11 | KQ249_RS19310 | -
GLU5K: Glutamate 5-kinase | ATP + L-Glutamate → ADP + L-Glutamate 5-phosphate | cytosol | 2.7.2.11 | proB | -
G5SD: Glutamate-5-semialdehyde dehydrogenase | L-Glutamate 5-phosphate + H+ + NADPH → L-Glutamate 5-semialdehyde + NADP+ + Phosphate | cytosol | 1.2.1.41 | KQ249_RS07125 | -
G5SADs: L-glutamate 5-semialdehyde dehydratase (spontaneous) | L-Glutamate 5-semialdehyde → 1-Pyrroline-5-carboxylate + H+ + H2O | cytosol | - | none (spontaneous) | -
P5CD: 1-pyrroline-5-carboxylate dehydrogenase | 1-Pyrroline-5-carboxylate + 2 H2O + NAD+ → L-Glutamate + H+ + NADH | cytosol | 1.5.1.12 | putA | -
UNK3: 2-keto-4-methylthiobutyrate transamination | L-Glutamate + 2-keto-4-methylthiobutyrate → 2-Oxoglutarate + L-Methionine | cytosol | 2.6.1.5, 2.6.1.57 | KQ249_RS18115 | -
SOTA: Succinylornithine transaminase | 2-Oxoglutarate + N2-Succinyl-L-ornithine → L-Glutamate + N2-Succinyl-L-glutamate 5-semialdehyde | cytosol | 2.6.1.81 | KQ249_RS19310 | -
SGSAD: Succinylglutamic semialdehyde dehydrogenase | H2O + NAD+ + N2-Succinyl-L-glutamate 5-semialdehyde → 2 H+ + NADH + N2-Succinyl-L-glutamate | cytosol | 1.2.1.71 | astD | -
SGDS: Succinylglutamate desuccinylase | H2O + N2-Succinyl-L-glutamate → L-Glutamate + Succinate | cytosol | 3.5.1.96 | astE | -
P5CR: Pyrroline-5-carboxylate reductase | 1-Pyrroline-5-carboxylate + 2 H+ + NADPH → NADP+ + L-Proline | cytosol | 1.5.1.2 | proC | -
PROD2: Proline dehydrogenase | FAD + L-Proline → 1-Pyrroline-5-carboxylate + FADH2 + H+ | cytosol | 1.5.99.8 | putA | -
SSALx: Succinate-semialdehyde dehydrogenase (NAD) | H2O + NAD+ + Succinic semialdehyde → 2 H+ + NADH + Succinate | cytosol | 1.2.1.24 | KQ249_RS14215 | -
SSALy: Succinate-semialdehyde dehydrogenase (NADP) | H2O + NADP+ + Succinic semialdehyde → 2 H+ + NADPH + Succinate | cytosol | 1.2.1.79 | KQ249_RS14215 or KQ249_RS00360 or KQ249_RS02975 | -
AST: Arginine succinyltransferase | L-Arginine + Succinyl-CoA → CoA + H+ + N2-Succinyl-L-arginine | cytosol | 2.3.1.109 | astA or (astA and KQ249_RS19305) | -
SADH: Succinylarginine dihydrolase | 2 H+ + 2 H2O + N2-Succinyl-L-arginine → CO2 + 2 Ammonium + N2-Succinyl-L-ornithine | cytosol | 3.5.3.23 | astB or KQ249_RS19310 | -
ORNDC: Ornithine Decarboxylase | H+ + Ornithine → CO2 + Putrescine | cytosol | 4.1.1.17 | KQ249_RS02215 | -
SPMS: Spermidine synthase | S-Adenosylmethioninamine + Putrescine → 5-Methylthioadenosine + H+ + Spermidine | cytosol | 2.5.1.16 | speE | -
MTAP: 5  methylthioadenosine phosphorylase | 5-Methylthioadenosine + Phosphate → Adenine + 5-Methylthio-5-deoxy-D-ribose 1-phosphate | cytosol | 2.4.2.28 | KQ249_RS15435 | -
MTRI: 5-methylthioribose-1-phosphate isomerase | 5-Methylthio-5-deoxy-D-ribose 1-phosphate ⇌ 5-Methylthio-5-deoxy-D-ribulose 1-phosphate | cytosol | 5.3.1.23 | mtnA or KQ249_RS02200 | -
MDRPD: 5-Methylthio-5-deoxy-D-ribulose 1-phosphate dehydratase | 5-Methylthio-5-deoxy-D-ribulose 1-phosphate → H2O + 2,3-diketo-5-methylthio-1-phosphopentane | cytosol | 4.2.1.109 | KQ249_RS10440 | -
DKMPPD2: 2 3 diketo 5 methylthio 1 phosphopentane degradation reaction | 3 H2O + 2,3-diketo-5-methylthio-1-phosphopentane → Formate + 6 H+ + Phosphate + 2-keto-4-methylthiobutyrate | cytosol | - | mtnC | -
ADMDC: Adenosylmethionine decarboxylase | S-Adenosyl-L-methionine + H+ → S-Adenosylmethioninamine + CO2 | cytosol | 4.1.1.50 | speD | -
AMPTASEPG: Aminopeptidase (pro-gly) | H2O + L-Prolinylglycine → Glycine + L-Proline | cytosol | - | pepN or KQ249_RS10710 | -
ARGDCpp: Arginine decarboxylase | L-Arginine + H+ → Agmatine + CO2 | periplasm | 4.1.1.19 | speA | -
CBPS: Carbamoyl-phosphate synthase (glutamine-hydrolysing) | 2 ATP + L-Glutamine + H2O + Bicarbonate → 2 ADP + Carbamoyl phosphate + L-Glutamate + 2 H+ + Phosphate | cytosol | 6.3.5.5 | carB or carA or (carB and carA) | -

Genes: gabT, argB, argJ, argA, argE, KQ249_RS19310, speD, argC, pepN, KQ249_RS10710, speA, argH, KQ249_RS15975, pdxR, astA, KQ249_RS19305, carB, carA, mtnC, KQ249_RS07125, KQ249_RS08850, proB, KQ249_RS10440, KQ249_RS15435, mtnA, KQ249_RS02200, argF, KQ249_RS03175, KQ249_RS02215, putA, proC, astB, astE, astD, speE, KQ249_RS14215, KQ249_RS00360, KQ249_RS02975, KQ249_RS18115